One subsystem of . (ModelSEED/MicrobiomeNotebooks), a genome-scale metabolic model of Clostridium sporogenes ATCC 15579: 10 reactions and 6 genes.
The model file names no subsystems; reactions are grouped by the subsystem or pathway that their identifiers have in BiGG, VMH, KEGG or MetaCyc, so a group may be only a fragment of its pathway.

reaction | equation | compartment | EC | gene rule | PMID
D-ribulose 5-phosphate formate-lyase (L-3,4-dihydroxybutan-2-one 4-phosphate-forming) | D-Ribulose5-phosphate -> Formate + H+ + 3-4-dihydroxy-2-butanone4-phosphate | cytosol | 4.1.99.12 | IBJDOL_14355 or IBJDOL_14645 | -
5-amino-6-(D-ribitylamino)uracil butanedionetransferase | 4--1-D-Ribitylamino-5-aminouracil + 3-4-dihydroxy-2-butanone4-phosphate -> 2 H2O + Phosphate + H+ + 6-7-Dimethyl-8--1-D-ribityllumazine | cytosol | 2.5.1.78 | IBJDOL_14350 | -
6,7-Dimethyl-8-(1-D-ribityl)lumazine:6,7-dimethyl-8-(1-D-ribityl)lumazine 2,3-butanediyltransferase | H+ + 2 6-7-Dimethyl-8--1-D-ribityllumazine -> Riboflavin + 4--1-D-Ribitylamino-5-aminouracil | cytosol | 2.5.1.9 | IBJDOL_14360 | -
ATP:riboflavin 5'-phosphotransferase | ATP + Riboflavin <-> ADP + FMN + H+ | cytosol | 2.7.1.26 | IBJDOL_12200 | -
ATP:FMN adenylyltransferase | ATP + FMN -> PPi + FAD | cytosol | 2.7.7.2 | IBJDOL_12200 | -
GTP 7,8-8,9-dihydrolase (diphosphate-forming) | 3 H2O + GTP -> PPi + Formate + 3 H+ + 2,5-Diamino-6-(5'-phosphoribosylamino)-4-pyrimidineone | cytosol | 3.5.4.25 | IBJDOL_14355 | -
2,5-Diamino-6-hydroxy-4-(5-phosphoribosylamino)-pyrimidine 2-aminohydrolase | H2O + H+ + 2,5-Diamino-6-(5'-phosphoribosylamino)-4-pyrimidineone -> NH3 + 5-Amino-6--5-phosphoribosylaminouracil | cytosol | 3.5.4.26 | IBJDOL_14365 | -
5-amino-6-(5-phosphoribitylamino)uracil:NADP+ 1'-oxidoreductase | NADP + 5-Amino-6--5-phosphoribitylaminouracil <-> NADPH + H+ + 5-Amino-6--5-phosphoribosylaminouracil | cytosol | 1.1.1.193 | IBJDOL_14365 | -
2,5-diamino-6-ribitylamino-4(3H)-pyrimidinone 5'-phosphate deaminase | H2O + H+ + 2,5-diamino-6-ribitylamino-4(3H)-pyrimidinone 5'-phosphate -> NH3 + 5-Amino-6--5-phosphoribitylaminouracil | cytosol | 3.5.4.- | IBJDOL_14365 | -
pyrimidine phosphatase | H2O + 5-Amino-6--5-phosphoribitylaminouracil -> Phosphate + 4--1-D-Ribitylamino-5-aminouracil | cytosol | 3.1.3.-, 3.1.3.104 | - | -

Subsystem: Riboflavin metabolism